Biosynthesis of vancomycin group antibiotics in Ramlibacter tataouinensis (strain ATCC BAA-407 / DSM 14655 / LMG 21543 / TTB310)
Subsystem of Path2Models BMID000000141592, a genome-scale metabolic model of Ramlibacter tataouinensis (strain ATCC BAA-407 / DSM 14655 / LMG 21543 / TTB310). It holds 1 reaction and 4 genes.
The model assigns no subsystems; reactions are grouped by the KEGG pathway of their KEGG reaction, so a group may be only a fragment of its pathway. Arrows are two-way because the pipeline did not curate directions.

1. dTDPglucose 4,6-hydro-lyase, EC 4.2.1.46
   H2O + dTDP-4-dehydro-6-deoxy-alpha-D-glucose ⇌ dTDP-alpha-D-glucose  (intracellular)
   Genes: Rta_08680 or Rta_16090 or MetaCyc_GHCU_898_MONOMER or MetaCyc_GHCU_1660_MONOMER